salidroside biosynthesis in an organism or community that the file does not name
Subsystem of L_lactis_NZ9000 (DriesClose/Validation-PaRMMoSaHN), a genome-scale metabolic model of an organism or community that the file does not name. It holds 35 reactions and 8 genes.

reaction | equation | compartment | EC | gene rule | PMID
rxn00543_c0: Ethanol:NAD+ oxidoreductase | NAD + Ethanol <-> H+ + NADH + Acetaldehyde | cytosol | 1.1.1.1 | KDHFCO_04990 or KDHFCO_12640 | -
rxn00763_c0: Glycerol:NAD+ oxidoreductase | NAD + Glycerol <-> H+ + NADH + D-Glyceraldehyde | cytosol | 1.1.1.1 | KDHFCO_01455 or KDHFCO_01865 or KDHFCO_04990 or KDHFCO_06540 or KDHFCO_10675 or KDHFCO_12640 | -
rxn01530_c0: Retinol:NAD+ oxidoreductase | NAD + Retinol <-> H+ + NADH + Retinal | cytosol | 1.1.1.1 | KDHFCO_00495 or KDHFCO_04990 or KDHFCO_12640 | -
rxn01564_c0: Tryptamine:oxygen oxidoreductase(deaminating)(flavin-containing) | H2O + O2 + Tryptamine -> NH3 + H2O2 + Indoleacetaldehyde | cytosol | 1.4.3.4, 1.4.3.9 | KDHFCO_01795 | -
rxn01710_c0: Propane-1,3-diol:NAD+ 1-oxidoreductase | H+ + NADH + Propanal <-> NAD + Optal | cytosol | 1.1.1.1 | KDHFCO_04990 or KDHFCO_12640 | -
rxn01715_c0: Tyramine:oxygen oxidoreductase(deaminating)(flavin-containing) | H2O + O2 + Tyramine -> NH3 + H2O2 + 4-Hydroxyphenylacetaldehyde | cytosol | 1.4.3.4, 1.4.3.9 | KDHFCO_01795 | -
rxn02996_c0: 4-Hydroxyphenylethanol:NAD+ oxidoreductase | NAD + Tyrosol <-> H+ + NADH + 4-Hydroxyphenylacetaldehyde | cytosol | 1.1.1.1 | KDHFCO_04990 or KDHFCO_12640 | -
rxn01833_c0: Aminoacetone:oxygen oxidoreductase(deaminating)(flavin-containing) | H2O + O2 + Aminoacetone -> NH3 + H2O2 + 2-Oxopropanal | cytosol | 1.4.3.4, 1.4.3.9 | KDHFCO_01795 | -
rxn01836_c0: 4-[(1R)-2-Amino-1-hydroxyethyl]-1,2-benzenediol:oxygen oxidoreductase(deaminating)(flavin-containing) | H2O + O2 + Arterenol -> NH3 + H2O2 + 3,4-Dihydroxymandelaldehyde | cytosol | 1.4.3.4, 1.4.3.9 | KDHFCO_01795 | -
rxn03333_c0: 3,4-Dihydroxyphenylethyleneglycol:NAD+ oxidoreductase | NAD + 3,4-Dihydroxyphenylethyleneglycol <-> H+ + NADH + 3,4-Dihydroxymandelaldehyde | cytosol | 1.1.1.1 | KDHFCO_04990 or KDHFCO_12640 | -
rxn01902_c0: Phenylethylalcohol:NAD+ oxidoreductase | NAD + 2-phenylethanol <-> H+ + NADH + alpha-Tolualdehyde | cytosol | 1.1.1.1 | KDHFCO_04990 or KDHFCO_12640 | -
rxn01903_c0: Phenethylamine:oxygen oxidoreductase (deaminating) | H2O + O2 + Phenethylamine -> NH3 + H2O2 + alpha-Tolualdehyde | cytosol | 1.4.3.4, 1.4.3.9 | KDHFCO_01795 | -
rxn02081_c0: 5-Hydroxytryptamine:oxygen oxidoreductase(deaminating)(flavin-containing) | H2O + O2 + Serotonin -> NH3 + H2O2 + 5-Hydroxyindoleacetaldehyde | cytosol | 1.4.3.4, 1.4.3.9 | KDHFCO_01795 | -
rxn02087_c0: 4-[(1R)-1-Hydroxy-2-(methylamino)ethyl]-1,2-benzenediol:oxygen oxidoreductase(deaminating)(flavin-containing) | H2O + O2 + L-Adrenaline -> H2O2 + Methanamine + 3,4-Dihydroxymandelaldehyde | cytosol | 1.4.3.4, 1.4.3.9 | KDHFCO_01795 | -
rxn02826_c0: N-Acetylputrescine:oxygen oxidoreductase(deaminating)(flavin-containing) | H2O + O2 + N-Acetylputrescine -> NH3 + H2O2 + N4-Acetylaminobutanal | cytosol | 1.4.3.4, 1.4.3.9 | KDHFCO_01795 | -
rxn02993_c0: 4-(2-Aminoethyl)-1,2-benzenediol:oxygen oxidoreductase(deaminating)(flavin-containing) | H2O + O2 + Dopamine -> NH3 + H2O2 + Protocatechuatealdehyde | cytosol | 1.4.3.4, 1.4.3.9 | KDHFCO_01795 | -
rxn03195_c0: N-Methylhistamine:oxygen oxidoreductase (deaminating) (copper-containing) | H2O + O2 + 3-Methylhistamine -> NH3 + H2O2 + Methylimidazoleacetaldehyde | cytosol | 1.4.3.4, 1.4.3.9 | KDHFCO_01795 | -
rxn03282_c0: rxn03282 | NAD + 5beta-Cholestane-3alpha,7alpha,26-triol <-> H+ + NADH + 3alpha,7alpha-Dihydroxy-5beta-cholestan-26-al | cytosol | 1.1.1.1 | KDHFCO_04990 or KDHFCO_12640 | -
rxn03342_c0: 3-Methoxytyramine:oxygen oxidoreductase (deaminating) (copper-containing) | H2O + O2 + 3-Methoxytyramine -> NH3 + H2O2 + 3-Methoxy-4-hydroxyphenylacetaldehyde | cytosol | 1.4.3.4, 1.4.3.9 | KDHFCO_01795 | -
rxn03345_c0: L-Normetanephrine:oxygen oxidoreductase (deaminating) (copper-containing) | H2O + O2 + L-Normetanephrine -> NH3 + H2O2 + 3-Methoxy-4-hydroxyphenylglycolaldehyde | cytosol | 1.4.3.4, 1.4.3.9 | KDHFCO_01795 | -
rxn03346_c0: L-Metanephrine:oxygen oxidoreductase (deaminating) (flavin-containing) | H2O + O2 + L-Metanephrine -> H2O2 + Methanamine + 3-Methoxy-4-hydroxyphenylglycolaldehyde | cytosol | 1.4.3.4, 1.4.3.9 | KDHFCO_01795 | -
rxn03358_c0: 3-Hydroxykynurenamine:oxygen oxidoreductase(deaminating)(flavin-containing) | O2 + 3-Hydroxykynurenamine -> NH3 + H2O2 + Quinoline-4,8-diol | cytosol | 1.4.3.4, 1.4.3.9 | KDHFCO_01795 | -
rxn03359_c0: 5-Hydroxykynurenamine:oxygen oxidoreductase(deaminating)(flavin-containing) | O2 + 5-Hydroxykynurenamine -> NH3 + H2O2 + Quinoline-4,6-diol | cytosol | 1.4.3.4, 1.4.3.9 | KDHFCO_01795 | -
rxn03955_c0: 3-Methylbutanol:NAD(P) oxidoreductase | NAD + Isoamyl alcohol <-> H+ + NADH + 3-Methylbutanal | cytosol | 1.1.1.1 | KDHFCO_04990 or KDHFCO_12640 | -
rxn04726_c0: 1-hydroxymethylnaphthalene:NAD+ oxidoreductase | NAD + 1-Naphthalenemethanol <-> H+ + NADH + 1-Naphthaldehyde | cytosol | 1.1.1.1 | KDHFCO_04990 or KDHFCO_12640 | -
rxn04736_c0: (2-naphthyl)methanol:NAD+ oxidoreductase | NAD + (2-Naphthyl)methanol <-> H+ + NADH + 2-Naphthaldehyde | cytosol | 1.1.1.1 | KDHFCO_04990 or KDHFCO_12640 | -
rxn04908_c0: Trichloroethanol:NAD+ oxidoreductase | H+ + NADH + Chloral hydrate -> H2O + NAD + Trichloroethanol | cytosol | 1.1.1.1 | KDHFCO_04990 or KDHFCO_12640 | -
rxn11809_c0: alcophosphamide:NAD+ oxidoreductase | H+ + NADH + Aldophosphamide <-> NAD + Alcophosphamide | cytosol | 1.1.1.1 | KDHFCO_04990 or KDHFCO_12640 | -
rxn11834_c0: 2-phenyl-1,3-propanediol monocarbamate:NAD+ oxidoreductase | NAD + 2-Phenyl-1,3-propanediol monocarbamate <-> H+ + NADH + 3-Carbamoyl-2-phenylpropionaldehyde | cytosol | 1.1.1.1 | KDHFCO_04990 or KDHFCO_12640 | -
rxn11838_c0: 4-hydroxy-5-phenyltetrahydro-1,3-oxazin-2-one:NAD+ oxidoreductase | NAD + 4-Hydroxy-5-phenyltetrahydro-1,3-oxazin-2-one <-> H+ + NADH + 5-Phenyl-1,3-oxazinane-2,4-dione | cytosol | 1.1.1.1 | KDHFCO_04990 or KDHFCO_12640 | -
rxn11875_c0: didemethylcitalopram:oxygen oxidoreductase(deaminating)(flavin-containing) | H2O + O2 + Didemethylcitalopram -> NH3 + H2O2 + Citalopram aldehyde | cytosol | 1.4.3.4, 1.4.3.9 | KDHFCO_01795 | -
rxn12038_c0: Citalopram:oxygen oxidoreductase(deaminating)(flavin-containing) | H2O + O2 + Citalopram -> H2O2 + Citalopram aldehyde + (CH3)2NH | cytosol | 1.4.3.4, 1.4.3.9 | KDHFCO_01795 | -
rxn12039_c0: Demethylcitalopram:oxygen oxidoreductase(deaminating)(flavin-containing) | H2O + O2 + Demethylcitalopram -> H2O2 + Methanamine + Citalopram aldehyde | cytosol | 1.4.3.4, 1.4.3.9 | KDHFCO_01795 | -
rxn14054_c0: trans-3-Chloro-2-propene-1-ol:NAD+ oxidoreductase | NAD + trans-3-Chloro-2-propene-1-ol <-> H+ + NADH + 3-Chloroallyl aldehyde | cytosol | 1.1.1.1 | KDHFCO_04990 or KDHFCO_12640 | -
rxn14089_c0: cis-3-Chloro-2-propene-1-ol:NAD+ oxidoreductase | NAD + cis-3-Chloro-2-propene-1-ol <-> H+ + NADH + cis-3-Chloroallyl aldehyde | cytosol | 1.1.1.1 | KDHFCO_04990 or KDHFCO_12640 | -

Genes: KDHFCO_04990, KDHFCO_12640, KDHFCO_01455, KDHFCO_01865, KDHFCO_06540, KDHFCO_10675, KDHFCO_00495, KDHFCO_01795